putrescine degradation V in an organism or community that the file does not name
Subsystem of TRUNC_050 (petemeng/metagenomics-best-practices), a genome-scale metabolic model of an organism or community that the file does not name. It holds 3 reactions and 1 gene.

- 2 H+ + NADH + beta-Alanine <-> H2O + NAD + 3-Aminopropanal in the cytosol. 3-aminopropanal:NAD+ oxidoreductase (EC 1.2.1.3), encoded by TRUNC_050__k141_48685_4.
- H2O + NAD + 4-Aminobutanal -> 2 H+ + NADH + GABA in the cytosol. 4-aminobutanal:NAD+ 1-oxidoreductase (EC 1.2.1.3), encoded by TRUNC_050__k141_48685_4.
- 2 H2O + NAD + 1-Pyrroline -> 2 H+ + NADH + GABA in the cytosol. 1-pyrroline dehydrogenase (EC 1.2.1.19), encoded by TRUNC_050__k141_48685_4.